Lipopolysaccharide biosynthesis in an organism or community that the file does not name
Subsystem of KG9_re.fbamodel (YunliEricHsieh/IMIC), a genome-scale metabolic model of an organism or community that the file does not name. It holds 14 reactions and 15 genes.
The model file names no subsystems; reactions are grouped by the subsystem or pathway that their identifiers have in BiGG, VMH, KEGG or MetaCyc, so a group may be only a fragment of its pathway.

- H2O + Phosphoenolpyruvate + D-Arabinose5-phosphate → Phosphate + 3-Deoxy-D-manno-octulosonate8-phosphate in the cytosol. phosphoenolpyruvate:D-arabinose-5-phosphate C-(1-carboxyvinyl)transferase (phosphate-hydrolysing, 2-carboxy-2-oxoethyl-forming) (EC 2.5.1.55, 4.1.2.16), encoded by gene-HLX52_06070.
- H2O + 3-Deoxy-D-manno-octulosonate8-phosphate → Phosphate + KDO in the cytosol. 3-Deoxy-D-manno-octulosonate-8-phosphate 8-phosphohydrolase (EC 3.1.3.45), encoded by gene-HLX52_01905.
- CTP + KDO → PPi + H+ + CMP-KDO in the cytosol. CTP:3-deoxy-D-manno-octulosonate cytidylyltransferase (EC 2.7.7.38), encoded by gene-HLX52_01150 and gene-HLX52_08555.
- CMP-KDO + KDO-lipid IV(A) ⇌ CMP + H+ + kdo2-lipid iva in the cytosol. CMP-3-deoxy-D-manno-oct-2-ulosonate:(KDO)-lipid IVA 3-deoxy-D-manno-oct-2-ulosonate transferase (EC 2.4.99.13), encoded by gene-HLX52_11500.
- kdo2-lipid iva + Dodecanoyl-ACP → Lauroyl-KDO2-lipid IV(A) + ACP in the cytosol. Endotoxin Synthesis (lauroyl transferase) (EC 2.3.1.-, 2.3.1.241), encoded by gene-HLX52_11640.
- CMP-KDO + Lipid IV(A) ⇌ CMP + H+ + KDO-lipid IV(A) in the cytosol. CMP-3-deoxy-D-manno-oct-2-ulosonate:lipid IVA 3-deoxy-D-manno-oct-2-ulosonate transferase (EC 2.4.99.12), encoded by gene-HLX52_11500.
- ATP + KDO-lipid IV(A) → ADP + H+ + 4-O-Phospho-alpha-Kdo-(2->6)-lipid IVA in the cytosol. ATP:(KDO)-lipid IVA 3-deoxy-alpha-D-manno-oct-2-ulopyranose 4-phosphotransferase (EC 2.7.1.166), encoded by gene-HLX52_11500.
- UDP-N-acetylglucosamine + H+ + HMA → UDP-3-O-(beta-hydroxymyristoyl)-N-acetylglucosamine + ACP in the cytosol. (R)-3-Hydroxytetradecanoly-[acyl-carrier-protein]:UDP-N-acetyl-glucosamine 3-O-(3-hydroxytetradecanoyl)transferase (EC 2.3.1.129), encoded by gene-HLX52_06505 or (gene-HLX52_14100 and gene-HLX52_03320).
- H2O + UDP-3-O-(beta-hydroxymyristoyl)-N-acetylglucosamine ⇌ Acetate + UDP-3-O-(beta-hydroxymyristoyl)-D-glucosamine in the cytosol. UDP-3-O-[(3R)-3-hydroxymyristoyl]-N-acetylglucosamine amidohydrolase (EC 3.5.1.108), encoded by gene-HLX52_01690.
- UDP-3-O-(beta-hydroxymyristoyl)-D-glucosamine + HMA → UDP-2,3-bis(3-hydroxytetradecanoyl)glucosamine + ACP in the cytosol. (3R)-3-hydroxymyristoyl-[acyl-carrier protein]:UDP-3-O-[(3R)-3-hydroxymyristoyl]-alpha-D-glucosamine N-acetyltransferase (EC 2.3.1.191), encoded by gene-HLX52_06495.
- UDP-2,3-bis(3-hydroxytetradecanoyl)glucosamine + Lipid X ⇌ UDP + Lipid A disaccharide in the cytosol. UDP-2,3-bis(3-hydroxytetradecanoyl)glucosamine:2,3-bis-(3-hydroxytetradecanoyl)-alpha-D-glucosaminyl-1-phosphate 2,3-bis(3-hydroxytetradecanoyl)-glucosaminyltransferase (EC 2.4.1.182), encoded by gene-HLX52_06510.
- ATP + Lipid A disaccharide → ADP + H+ + Lipid IV(A) in the cytosol. ATP:2,3,2',3'-tetrakis(3-hydroxytetradecanoyl)-D-glucosaminyl-beta-D-1,6-glucosaminyl-alpha-phosphate 4-O'-phosphotransferase (EC 2.7.1.130), encoded by gene-HLX52_08565.
- H2O + UDP-2,3-bis(3-hydroxytetradecanoyl)glucosamine → 2 H+ + UMP + Lipid X in the cytosol. UDP-2,3-bis[(3R)-3-hydroxymyristoyl]-alpha-D-glucosamine 2,3-bis[(3R)-3-hydroxymyristoyl]-beta-D-glucosaminyl 1-phosphate phosphohydrolase (EC 3.6.1.54), encoded by gene-HLX52_05450.
- GTP + 1-O-phosphonato-D-glycero-alpha-D-manno-heptopyranose ⇌ PPi + GDP-D-alpha-D-heptose in the cytosol. GTP:D-glycero-alpha-D-manno-heptose 1-phosphate guanylyltransferase (EC 2.7.7.71), encoded by gene-HLX52_04890.

Genes: gene-HLX52_08565, gene-HLX52_06070, gene-HLX52_01905, gene-HLX52_06510, gene-HLX52_06495, gene-HLX52_01690, gene-HLX52_01150, gene-HLX52_08555, gene-HLX52_11640, gene-HLX52_11500, gene-HLX52_06505, gene-HLX52_14100, gene-HLX52_03320, gene-HLX52_05450, gene-HLX52_04890